Biosynthesis of various plant secondary metabolites - Methylobacterium sp. NMS14P
KEGG pathway mens00999
Organism: Methylobacterium sp. NMS14P (Prokaryotes > Bacteria > Alphaproteobacteria > Methylobacterium)
The steps and any description are KEGG's general ones. This genome's genes are matched to them by orthology.
Only part of this genome's gene assignments is listed here.
Class: Metabolism > Biosynthesis of other secondary metabolites

Reactions
L-Methionine => S-Adenosyl-L-methionine. Orthophosphate + Diphosphate + S-Adenosyl-L-methionine <=> ATP + L-Methionine + H2O (R00177, EC 2.5.1.6). Catalysed by S-adenosylmethionine synthetase: metK (LOK46_24630).
